One subsystem of Path2Models BMID000000142502, a genome-scale metabolic model of Staphylococcus aureus subsp. aureus (strain ED133): 43 reactions and 15 genes.
The model assigns no subsystems; reactions are grouped by the KEGG pathway of their KEGG reaction, so a group may be only a fragment of its pathway. Arrows are two-way because the pipeline did not curate directions.

reaction | equation | compartment | EC | gene rule | PMID
Hexadecanoyl-[acyl-carrier protein]:malonyl-CoA C-acyltransferase(decarboxylating, oxoacyl- and enoyl-reducing) | H(+) + NADH(2-) + trans-Hexadec-2-enoyl-[acp] <-> NAD(+) + palmitoyl-[acyl-carrier protein] | intracellular | 1.3.1.9, 2.3.1.86 | SAOV_2004 or SAOV_0956 | -
R07762 | CO(2) + 3-Oxostearoyl-[acp] + holo-[acyl-carrier protein] <-> carboxyacetyl-[acyl-carrier protein] + palmitoyl-[acyl-carrier protein] | intracellular | 2.3.1.179, 2.3.1.199, 2.3.1.41 | SAOV_0930 | -
Hexadecanoyl-[acyl-carrier protein:malonyl-CoA C-acyltransferase(decarboxylating, oxoacyl- and enoyl-reducing and thioester-hydrolysing) | H(+) + trans-Hexadec-2-enoyl-[acp] + NADPH <-> NADP(+) + palmitoyl-[acyl-carrier protein] | intracellular | 1.3.1.10, 2.3.1.85 | SAOV_0956 or SAOV_2004 | -
R07763 | H(+) + 3-Oxostearoyl-[acp] + NADPH <-> 3-Hydroxyoctadecanoyl-[acp] + NADP(+) | intracellular | 1.1.1.100 | SAOV_1234 or SAOV_1282 | -
R07764 | H2O + (2E)-Octadecenoyl-[acp] <-> 3-Hydroxyoctadecanoyl-[acp] | intracellular | 4.2.1.134 | SAOV_2140c | -
(3R)-3-Hydroxypalmitoyl-[acyl-carrier-protein]:NADP+ oxidoreductase | H(+) + 3-oxopalmitoyl-[acyl-carrier protein] + NADPH <-> (3R)-3-Hydroxypalmitoyl-[acyl-carrier protein] + NADP(+) | intracellular | 1.1.1.100, 2.3.1.85, 2.3.1.86 | SAOV_1234 or SAOV_1282 | -
(3R)-3-Hydroxypalmitoyl-[acyl-carrier-protein] hydro-lyase | H2O + trans-Hexadec-2-enoyl-[acp] <-> (3R)-3-Hydroxypalmitoyl-[acyl-carrier protein] | intracellular | 2.3.1.85, 2.3.1.86, 4.2.1.59, 4.2.1.61 | SAOV_2140c | -
(3R)-3-Hydroxytetradecanoyl-[acyl-carrier-protein]:NADP+ oxidoreductase | H(+) + 3-Oxotetradecanoyl-[acp] + NADPH <-> (3R)-3-Hydroxytetradecanoyl-[acyl-carrier protein] + NADP(+) | intracellular | 1.1.1.100, 2.3.1.85, 2.3.1.86 | SAOV_1234 or SAOV_1282 | -
(3R)-3-Hydroxypalmitoyl-[acyl-carrier-protein] hydro-lyase | H2O + trans-Tetradec-2-enoyl-[acp] <-> (3R)-3-Hydroxytetradecanoyl-[acyl-carrier protein] | intracellular | 2.3.1.85, 2.3.1.86, 4.2.1.59, 4.2.1.61 | SAOV_2140c | -
(3R)-3-Hydroxydodecanoyl-[acyl-carrier-protein]:NADP+ oxidoreductase | H(+) + 3-Oxododecanoyl-[acp] + NADPH <-> (R)-3-Hydroxydodecanoyl-[acp] + NADP(+) | intracellular | 1.1.1.100, 2.3.1.85, 2.3.1.86 | SAOV_1234 or SAOV_1282 | -
(3R)-3-Hydroxybutanoyl-[acyl-carrier-protein] hydro-lyase | H2O + trans-Dodec-2-enoyl-[acp] <-> (R)-3-Hydroxydodecanoyl-[acp] | intracellular | 2.3.1.85, 2.3.1.86, 4.2.1.58, 4.2.1.59, 4.2.1.60, 4.2.1.61 | SAOV_2140c | -
(3R)-3-Hydroxydecanoyl-[acyl-carrier-protein]:NADP+ oxidoreductase | H(+) + 3-Oxodecanoyl-[acp] + NADPH <-> (3R)-3-Hydroxydecanoyl-[acyl-carrier protein] + NADP(+) | intracellular | 1.1.1.100, 2.3.1.85, 2.3.1.86 | SAOV_1234 or SAOV_1282 | -
(3R)-3-Hydroxybutanoyl-[acyl-carrier-protein] hydro-lyase | H2O + trans-Dec-2-enoyl-[acp] <-> (3R)-3-Hydroxydecanoyl-[acyl-carrier protein] | intracellular | 2.3.1.85, 2.3.1.86, 4.2.1.58, 4.2.1.59, 4.2.1.60, 4.2.1.61 | SAOV_2140c | -
(3R)-3-Hydroxyoctanoyl-[acyl-carrier-protein]:NADP+ oxidoreductase | H(+) + 3-Oxooctanoyl-[acp] + NADPH <-> (3R)-3-Hydroxyoctanoyl-[acyl-carrier protein] + NADP(+) | intracellular | 1.1.1.100, 2.3.1.85, 2.3.1.86 | SAOV_1234 or SAOV_1282 | -
(3R)-3-Hydroxybutanoyl-[acyl-carrier-protein] hydro-lyase | H2O + trans-Oct-2-enoyl-[acp] <-> (3R)-3-Hydroxyoctanoyl-[acyl-carrier protein] | intracellular | 2.3.1.85, 2.3.1.86, 4.2.1.58, 4.2.1.59, 4.2.1.61 | SAOV_2140c | -
(3R)-3-Hydroxyhexanoyl-[acyl-carrier-protein]:NADP+ oxidoreductase | H(+) + 3-Oxohexanoyl-[acp] + NADPH <-> (R)-3-Hydroxyhexanoyl-[acp] + NADP(+) | intracellular | 1.1.1.100, 2.3.1.85, 2.3.1.86 | SAOV_1234 or SAOV_1282 | -
(3R)-3-Hydroxybutanoyl-[acyl-carrier-protein] hydro-lyase | H2O + trans-Hex-2-enoyl-[acp] <-> (R)-3-Hydroxyhexanoyl-[acp] | intracellular | 2.3.1.85, 2.3.1.86, 4.2.1.58, 4.2.1.59 | SAOV_2140c | -
(3R)-3-Hydroxybutanoyl-[acyl-carrier protein]:NADP+ oxidoreductase | H(+) + acetoacetyl-[acyl-carrier protein] + NADPH <-> NADP(+) + (3R)-3-Hydroxybutanoyl-[acyl-carrier protein] | intracellular | 1.1.1.100, 2.3.1.85, 2.3.1.86 | SAOV_1234 or SAOV_1282 | -
(3R)-3-Hydroxybutanoyl-[acyl-carrier-protein] hydro-lyase | H2O + But-2-enoyl-[acyl-carrier protein] <-> (3R)-3-Hydroxybutanoyl-[acyl-carrier protein] | intracellular | 4.2.1.58, 4.2.1.59 | SAOV_2140c | -
Tetradecanoyl-[acyl-carrier protein]:malonyl-CoA C-acyltransferase(decarboxylating, oxoacyl- and enoyl-reducing and thioester-hydrolysing) | H(+) + trans-Tetradec-2-enoyl-[acp] + NADPH <-> NADP(+) + myristoyl-[acyl-carrier protein] | intracellular | 1.3.1.10, 2.3.1.85 | SAOV_0956 or SAOV_2004 | -
Tetradecanoyl-[acyl-carrier protein]:malonyl-CoA C-acyltransferase(decarboxylating, oxoacyl- and enoyl-reducing) | H(+) + NADH(2-) + trans-Tetradec-2-enoyl-[acp] <-> myristoyl-[acyl-carrier protein] + NAD(+) | intracellular | 1.3.1.9, 2.3.1.86 | SAOV_2004 or SAOV_0956 | -
Tetradecanoyl-[acyl-carrier protein]:malonyl-[acyl-carrier-protein] C-acyltransferase (decarboxylating) | CO(2) + 3-oxopalmitoyl-[acyl-carrier protein] + holo-[acyl-carrier protein] <-> carboxyacetyl-[acyl-carrier protein] + myristoyl-[acyl-carrier protein] | intracellular | 2.3.1.179, 2.3.1.180, 2.3.1.41, 2.3.1.85, 2.3.1.86 | SAOV_0930 | -
Acyl-[acyl-carrier-protein]:malonyl-[acyl-carrier-protein] C-acyltransferase (decarboxylating) | acetyl-[acyl-carrier protein] + carboxyacetyl-[acyl-carrier protein] <-> acetoacetyl-[acyl-carrier protein] + CO(2) + holo-[acyl-carrier protein] | intracellular | 2.3.1.179, 2.3.1.180, 2.3.1.41, 2.3.1.85, 2.3.1.86 | SAOV_0929 or SAOV_0930 | -
acetyl-CoA:[acyl-carrier-protein] S-acetyltransferase | CoA + acetyl-[acyl-carrier protein] <-> acetyl-CoA(4-) + holo-[acyl-carrier protein] | intracellular | 2.3.1.179, 2.3.1.180, 2.3.1.38, 2.3.1.41, 2.3.1.85, 2.3.1.86 | SAOV_0929 | -
dodecanoyl-[acyl-carrier-protein]:malonyl-[acyl-carrier-protein] C-acyltransferase (decarboxylating) | CO(2) + 3-Oxotetradecanoyl-[acp] + holo-[acyl-carrier protein] <-> carboxyacetyl-[acyl-carrier protein] + a dodecanoyl-[acp] | intracellular | 2.3.1.179, 2.3.1.180, 2.3.1.41, 2.3.1.85, 2.3.1.86 | SAOV_0930 | -
Dodecanoyl-[acyl-carrier protein]:malonyl-CoA C-acyltransferase(decarboxylating, oxoacyl- and enoyl-reducing) | H(+) + NADH(2-) + trans-Dodec-2-enoyl-[acp] <-> a dodecanoyl-[acp] + NAD(+) | intracellular | 1.3.1.9, 2.3.1.86 | SAOV_2004 or SAOV_0956 | -
Dodecanoyl-[acyl-carrier protein]: malonyl-CoA C-acyltransferase(decarboxylating, oxoacyl- and enoyl-reducing and thioester-hydrolysing) | H(+) + trans-Dodec-2-enoyl-[acp] + NADPH <-> NADP(+) + a dodecanoyl-[acp] | intracellular | 1.3.1.10, 2.3.1.85 | SAOV_0956 or SAOV_2004 | -
Decanoyl-[acyl-carrier protein]:malonyl-CoA C-acyltransferase(decarboxylating, oxoacyl- and enoyl-reducing and thioester-hydrolysing) | H(+) + trans-Dec-2-enoyl-[acp] + NADPH <-> decanoyl-[acyl-carrier protein] + NADP(+) | intracellular | 1.3.1.10, 2.3.1.85 | SAOV_0956 or SAOV_2004 | -
Decanoyl-[acyl-carrier protein]:malonyl-CoA C-acyltransferase(decarboxylating, oxoacyl- and enoyl-reducing) | H(+) + NADH(2-) + trans-Dec-2-enoyl-[acp] <-> decanoyl-[acyl-carrier protein] + NAD(+) | intracellular | 1.3.1.9, 2.3.1.86 | SAOV_2004 or SAOV_0956 | -
Decanoyl-[acyl-carrier protein]:malonyl-[acyl-carrier-protein] C-acyltransferase (decarboxylating) | CO(2) + 3-Oxododecanoyl-[acp] + holo-[acyl-carrier protein] <-> decanoyl-[acyl-carrier protein] + carboxyacetyl-[acyl-carrier protein] | intracellular | 2.3.1.179, 2.3.1.180, 2.3.1.41, 2.3.1.85, 2.3.1.86 | SAOV_0930 | -
Octanoyl-[acyl-carrier protein]:malonyl-[acyl-carrier-protein] C-acyltransferase (decarboxylating) | CO(2) + 3-Oxodecanoyl-[acp] + holo-[acyl-carrier protein] <-> carboxyacetyl-[acyl-carrier protein] + octanoyl-[acyl-carrier protein] | intracellular | 2.3.1.179, 2.3.1.180, 2.3.1.41, 2.3.1.85, 2.3.1.86 | SAOV_0930 | -
hexanoyl-[acyl-carrier protein]:malonyl-[acyl-carrier-protein] C-acyltransferase (decarboxylating) | CO(2) + 3-Oxooctanoyl-[acp] + holo-[acyl-carrier protein] <-> carboxyacetyl-[acyl-carrier protein] + Hexanoyl-[acp] | intracellular | 2.3.1.179, 2.3.1.180, 2.3.1.41, 2.3.1.85, 2.3.1.86 | SAOV_0930 | -
Hexanoyl-[acyl-carrier protein]:malonyl-CoA C-acyltransferase(decarboxylating, oxoacyl- and enoyl-reducing) | H(+) + NADH(2-) + trans-Hex-2-enoyl-[acp] <-> Hexanoyl-[acp] + NAD(+) | intracellular | 1.3.1.9, 2.3.1.86 | SAOV_2004 or SAOV_0956 | -
Hexanoyl-[acyl-carrier protein]:oxoacyl- and enoyl-reducing and thioester-hydrolysing) | H(+) + trans-Hex-2-enoyl-[acp] + NADPH <-> Hexanoyl-[acp] + NADP(+) | intracellular | 1.3.1.10, 2.3.1.85 | SAOV_0956 or SAOV_2004 | -
Octanoyl-[acyl-carrier protein]:malonyl-CoA C-acyltransferase(decarboxylating, oxoacyl- and enoyl-reducing and thioester-hydrolysing) | H(+) + trans-Oct-2-enoyl-[acp] + NADPH <-> NADP(+) + octanoyl-[acyl-carrier protein] | intracellular | 1.3.1.10, 2.3.1.85 | SAOV_0956 or SAOV_2004 | -
Butyryl-[acyl-carrier protein]:malonyl-CoA C-acyltransferase(decarboxylating, oxoacyl- and enoyl-reducing and thioester-hydrolysing) | H(+) + But-2-enoyl-[acyl-carrier protein] + NADPH <-> Butyryl-[acp] + NADP(+) | intracellular | 1.3.1.10 | SAOV_0956 or SAOV_2004 | -
Butyryl-[acyl-carrier protein]:malonyl-CoA C-acyltransferase(decarboxylating, oxoacyl- and enoyl-reducing) | H(+) + NADH(2-) + But-2-enoyl-[acyl-carrier protein] <-> Butyryl-[acp] + NAD(+) | intracellular | 1.3.1.9, 2.3.1.86 | SAOV_2004 or SAOV_0956 | -
butyryl-[acyl-carrier protein]:malonyl-[acyl-carrier-protein] C-acyltransferase (decarboxylating) | CO(2) + 3-Oxohexanoyl-[acp] + holo-[acyl-carrier protein] <-> carboxyacetyl-[acyl-carrier protein] + Butyryl-[acp] | intracellular | 2.3.1.179, 2.3.1.180, 2.3.1.41, 2.3.1.85, 2.3.1.86 | SAOV_0930 | -
Malonyl-CoA:[acyl-carrier-protein] S-malonyltransferase | CoA + carboxyacetyl-[acyl-carrier protein] <-> malonyl-CoA(5-) + holo-[acyl-carrier protein] | intracellular | 2.3.1.0, 2.3.1.39, 2.3.1.85, 2.3.1.86 | SAOV_1233 | -
Acetyl-CoA:carbon-dioxide ligase (ADP-forming) | H(+) + malonyl-CoA(5-) + ADP + phosphate <-> acetyl-CoA(4-) + ATP + bicarbonate | intracellular | 6.4.1.2 | SAOV_1527 or SAOV_1528 or SAOV_1604 or SAOV_1605 or SAOV_1687 or SAOV_1688 | -
Octanoyl-[acyl-carrier protein]:malonyl-CoA C-acyltransferase(decarboxylating, oxoacyl- and enoyl-reducing) | H(+) + NADH(2-) + trans-Oct-2-enoyl-[acp] <-> NAD(+) + octanoyl-[acyl-carrier protein] | intracellular | 1.3.1.9, 2.3.1.86 | SAOV_2004 or SAOV_0956 | -
R07765 | H(+) + NADH(2-) + (2E)-Octadecenoyl-[acp] <-> Octadecanoyl-[acyl-carrier protein] + NAD(+) | intracellular | 1.3.1.93 | SAOV_0956 or SAOV_2004 | -
Palmitate:CoA ligase (AMP-forming) | diphosphate(3-) + AMP + palmitoyl-CoA <-> palmitate + CoA + ATP | intracellular | 6.2.1.12, 6.2.1.3 | SAOV_0171 | -

Genes: SAOV_2004, SAOV_0956, SAOV_2140c, SAOV_0930, SAOV_1234, SAOV_1282, SAOV_0929, SAOV_1233, SAOV_0171, SAOV_1527, SAOV_1528, SAOV_1604, SAOV_1605, SAOV_1687, SAOV_1688

Subsystem: Fatty acid biosynthesis